One subsystem of Path2Models BMID000000140562, a genome-scale metabolic model of Geobacter sulfurreducens (strain ATCC 51573 / DSM 12127 / PCA): 9 reactions and 14 genes.
The model assigns no subsystems; reactions are grouped by the KEGG pathway of their KEGG reaction, so a group may be only a fragment of its pathway. Arrows are two-way because the pipeline did not curate directions.

1. Hydrogen selenide:NADP+ oxidoreductase, EC 1.8.1.2, 1.8.1.9
   2 H(+) + 3 H2O + 3 NADP(+) + hydrogen selenide <-> 5 H(+) + selenous acid + 3 NADPH  (intracellular)
   Genes: GSU0488

2. R09367
   H(+) + selenous acid + 4 glutathione <-> glutathione disulfide(2-) + 3 H2O + selenodiglutathione(2-)  (intracellular)

3. ATP:selenide, water phosphotransferase, EC 2.7.9.3
   H2O + ATP + hydrogen selenide <-> H(+) + selenophosphate + AMP + phosphate  (intracellular)
   Genes: GSU0607 or MetaCyc_GH27_613_MONOMER

4. selenophosphate:L-seryl-tRNASec selenium transferase, EC 2.9.1.1
   H(+) + phosphate + L-selenocysteinyl-tRNA(Sec) <-> selenophosphate + L-seryl-tRNA(Sec)  (intracellular)
   Genes: GSU3369 or MetaCyc_GH27_3408_MONOMER

5. ATP:selenate adenylyltransferase, EC 2.7.7.4
   2 H(+) + selenic acid + ATP <-> 2 H(+) + diphosphate(3-) + adenosine 5'-phosphoselenate  (intracellular)
   Genes: GSU1717 or GSU1718 or MetaCyc_GH27_1735_MONOMER

6. Selenomethionine:tRNAMet ligase (AMP-forming), EC 6.1.1.10
   diphosphate(3-) + AMP + Sem-tRNA(Met) <-> L-selenomethionine + ATP + tRNA(Met)  (intracellular)
   Genes: GSU2232

7. 5-methyltetrahydropteroyltri-L-glutamate:L-selenohomocysteine Se-methyltransferase, EC 2.1.1.13, 2.1.1.14
   5 H(+) + L-selenomethionine + tetrahydropteroyltri-L-glutamate(4-) <-> 5 H(+) + selenohomocysteine + 5-methyltetrahydropteroyltri-L-glutamate(4-)  (intracellular)
   Genes: GSU2921

8. Selenocystathionine L-homocysteine-lyase (deaminating), EC 4.4.1.8
   2 H(+) + NH4(+) + pyruvate + selenohomocysteine <-> 2 H(+) + L-selenocystathionine + H2O  (intracellular)
   Genes: GSU0944 or GSU0945 or MetaCyc_GH27_953_MONOMER or MetaCyc_GH27_954_MONOMER

9. methaneselenol:NADP+ oxidoreductase, EC 1.8.1.9
   2 H2O + 2 NADP(+) + methylselenol <-> 2 H(+) + Methylselenic acid + 2 NADPH  (intracellular)
   Genes: GSU0488

Genes: GSU0488, GSU0607, MetaCyc_GH27_613_MONOMER, GSU2232, GSU1717, GSU1718, MetaCyc_GH27_1735_MONOMER, GSU3369, MetaCyc_GH27_3408_MONOMER, GSU0944, GSU0945, MetaCyc_GH27_953_MONOMER, MetaCyc_GH27_954_MONOMER, GSU2921

Subsystem: Selenocompound metabolism